BPE_RA1 (Devlin-Moyer/macaw): Glyoxylate and dicarboxylate metabolism
Organism: an organism or community that the file does not name
20 reactions and 60 genes.

- 2 Hydrogen peroxide <-> 2 H2O + Oxygen in the system. hydrogen-peroxide:hydrogen-peroxide oxidoreductase (EC 1.11.1.6, 1.11.1.21), encoded by BP3852.
- 2 L-Glutamate + 2 Oxidized ferredoxin <-> 2-Oxoglutarate + L-Glutamine + 2 H+ + 2 Reduced ferredoxin in the system. L-glutamate:ferredoxin oxidoreductase (transaminating) (EC 1.4.7.1), encoded by BP3753.
- Isocitrate <-> Succinate + Glyoxylate in the system. isocitrate glyoxylate-lyase (succinate-forming) (EC 4.1.3.1), encoded by BP2085.
- NADP+ + Glycolate <-> NADPH + Glyoxylate + H+ in the system. glycolate:NADP+ oxidoreductase (EC 1.1.1.79), encoded by BP2304 or BP0283.
- Oxygen + Glycolate <-> Hydrogen peroxide + Glyoxylate in the system. glycolate:oxygen 2-oxidoreductase (EC 1.1.3.15), encoded by BP2905 or BP3139 or BP0208 or BP0141 or BP2904 or BP2903.
- NAD+ + Glycolate <-> NADH + Glyoxylate + H+ in the system. Glycolate:NAD+ oxidoreductase (EC 1.1.1.26, 1.1.1.29), encoded by BP3543 or BP3271.
- H2O + 10-Formyltetrahydrofolate <-> Formate + Tetrahydrofolate in the system. 10-Formyltetrahydrofolate amidohydrolase (EC 3.5.1.10), encoded by BP3254 or BP2514.
- NAD+ + Formate <-> NADH + CO2 + H+ in the system. formate:NAD+ oxidoreductase (EC 1.2.1.2), encoded by BP1513 or BP1475.
- NAD+ + Glycine + Tetrahydrofolate <-> NADH + CO2 + Ammonia + H+ + 5,10-Methylenetetrahydrofolate in the system. glycine synthase; (EC 1.4.4.2, 1.8.1.4, 2.1.2.10), encoded by BP0197 or BP0195 or BP1126 or BP0618 or BP0995 or BP1729.
- H2O + NAD+ + Glycolaldehyde <-> NADH + H+ + Glycolate in the system. glycolaldehyde:NAD+ oxidoreductase (EC 1.2.1.21), encoded by BP0919.
- H2O + 2-Phosphoglycolate <-> Orthophosphate + Glycolate in the system. 2-Phosphoglycolate phosphohydrolase (EC 3.1.3.18), encoded by BP3265 or BP0478 or BP0941.
- NAD+ + D-Glycerate <-> NADH + H+ + 2-Hydroxy-3-oxopropanoate in the system. (R)-Glycerate:NAD+ oxidoreductase (EC 1.1.1.60), encoded by BP3053 or BP1169.
- NADP+ + D-Glycerate <-> NADPH + H+ + 2-Hydroxy-3-oxopropanoate in the system. (R)-Glycerate:NADP+ oxidoreductase (EC 1.1.1.60), encoded by BP3053 or BP1169.
- NADP+ + (R)-3-Hydroxybutanoyl-CoA <-> NADPH + H+ + Acetoacetyl-CoA in the system. (R)-3-Hydroxybutanoyl-CoA:NADP+ oxidoreductase (EC 1.1.1.36), encoded by BP1150 or BP2441 or BP2554 or BP2854 or BP0772 or BP1128 or BP1785 or BP2841 or BP2094 or BP1672 or BP1668 or BP0859 or BP0229 or BP2454 or BP1222 or BP0219.
- NAD+ + meso-Tartaric acid <-> NADH + H+ + 2-Hydroxy-3-oxosuccinate in the system. meso-tartaric acid:NAD+ oxidoreductase (EC 1.1.1.93), encoded by BP2291.
- NAD+ + (R,R)-Tartaric acid <-> NADH + H+ + 2-Hydroxy-3-oxosuccinate in the system. tartrate dehydrogenase (EC 1.1.1.93), encoded by BP2291.
- L-threo-3-Methylaspartate <-> Ammonia + Mesaconate in the system. L-threo-3-Methylaspartate ammonia-lyase (EC 4.3.1.2), encoded by BP0806 or BP3177.
- Succinyl-CoA + Mesaconate -> Succinate + 2-Methylfumaryl-CoA in the system. succinyl-CoA:mesaconate CoA-transferase (EC 2.8.3.-), encoded by BP2559 or BP1779 or BP1353 or BP0143 or BP0416 or BP3709 or BP3849 or BP0253 or BP3841.
- ATP + CoA + (S)-Malate <-> ADP + Orthophosphate + L-Malyl-CoA in the system. (S)-malate:CoA ligase (ADP-forming) (EC 6.2.1.9), encoded by BP2540 or BP2541.
- H2O + L-Malyl-CoA -> CoA + (S)-Malate in the system. (S)-malyl-CoA hydrolase (EC 3.1.2.30), encoded by BP1348.

Genes: BP3852, BP3753, BP2304, BP0283, BP2905, BP3139, BP0208, BP0141, BP2904, BP2903, BP2085, BP1513, BP1475, BP3543, BP3271, BP3254, BP2514, BP0197, BP0195, BP1126, BP0618, BP0995, BP1729, BP2540, BP2541, BP0919, BP3265, BP0478, BP0941, BP3053, BP1169, BP1150, BP2441, BP2554, BP2854, BP0772, BP1128, BP1785, BP2841, BP2094, BP1672, BP1668, BP0859, BP0229, BP2454, BP1222, BP0219, BP2291, BP0806, BP3177, BP1348, BP2559, BP1779, BP1353, BP0143, BP0416, BP3709, BP3849, BP0253, BP3841